# Other glycan degradation - Yersinia pseudotuberculosis IP 32953 (serotype 1)
KEGG pathway ypo00511
Organism: Yersinia pseudotuberculosis IP 32953 (serotype 1) (Prokaryotes > Bacteria > Enterobacteria > Yersinia)
Genes are placed on KEGG's reference pathway by orthology. The organism may not use every step.
Class: Metabolism > Glycan biosynthesis and metabolism

[Genes]
* BZ17_37: glycosyl hydrolases 2 family protein [K01190; EC 3.2.1.23]
* chb (BZ17_1414): chitobiase [K12373; EC 3.2.1.52]
